Eubacterium_rectale_M104_1_kbase_refined (hzauzqy/Exogenous-Nutrients): Pyrimidine catabolism
Organism: an organism or community that the file does not name
6 reactions and 6 genes.

1. Cytidine Deaminase, EC 3.5.4.5
   Cytidine + H2O + H+ => Ammonium + Uridine  (cytosol)
   Genes: Eubacterium_rectale_M104_1.fna_assembly.RAST.CDS.491

2. Pyrimidine-Nucleoside Phosphorylase (Uracil), EC 2.4.2.2, 2.4.2.3
   phosphate + Uridine <=> alpha-D-Ribose 1-phosphate + uracil  (cytosol)
   Genes: Eubacterium_rectale_M104_1.fna_assembly.RAST.CDS.489

3. DCMP Deaminase, EC 3.5.4.12
   dCMP + H2O + H+ <=> dUMP + Ammonium  (cytosol)
   Genes: Eubacterium_rectale_M104_1.fna_assembly.RAST.CDS.289

4. Deoxycytidine Deaminase, EC 3.5.4.5
   Deoxycytidine + H2O + H+ => Deoxyuridine + Ammonium  (cytosol)
   Genes: Eubacterium_rectale_M104_1.fna_assembly.RAST.CDS.491

5. DUTP Diphosphatase, EC 3.6.1.-, 3.6.1.23, 3.6.1.9
   dUTP + H2O => dUMP + H+ + Diphosphate  (cytosol)
   Genes: Eubacterium_rectale_M104_1.fna_assembly.RAST.CDS.3686 or Eubacterium_rectale_M104_1.fna_assembly.RAST.CDS.3123

6. P1,P4-Bis(5-nucleosyl)-tetraphosphate nucleotidohydrolase
   H2O + P1,P4-Bis(5-uridyl) tetraphosphate; UppppU <=> 2 H+ + UMP + UTP  (cytosol)
   Genes: Eubacterium_rectale_M104_1.fna_assembly.RAST.CDS.202